v4.1.2 (Halion1/dFBA-Y.lipo): Lysine biosynthesis
Organism: Yarrowia lipolytica
16 reactions and 13 genes.

1. aspartate kinase (y000215), EC 2.7.2.4
   ATP + L-aspartate => 4-phospho-L-aspartate + ADP  (cytoplasm)
   Genes: YALI0D11704g
   Evidence: PMID 9315655
   KEGG R00480
   Note: Reaction included due to orthology and bidirectional BLAST with S. cerevisiae gene, added by getModelFromHomology

2. aspartate-semialdehyde dehydrogenase (y000219), EC 1.2.1.11
   4-phospho-L-aspartate + H+ + NADPH => L-aspartate 4-semialdehyde + NADP(+) + phosphate  (cytoplasm)
   Genes: YALI0D13596g
   Evidence: PMID 2570346
   KEGG R02291
   Note: Reaction included due to orthology and bidirectional BLAST with S. cerevisiae gene, added by getModelFromHomology

3. homoserine dehydrogenase (NADH) (y000546), EC 1.1.1.3
   H+ + L-aspartate 4-semialdehyde + NADH => L-homoserine + NAD  (cytoplasm)
   Genes: YALI0D01089g
   Evidence: PMID 8500624, 11341914
   KEGG R01775
   Note: Reaction included due to orthology and bidirectional BLAST with S. cerevisiae gene, added by getModelFromHomology

4. homoserine dehydrogenase (NADP) (y000547), EC 1.1.1.3
   H+ + L-aspartate 4-semialdehyde + NADPH => L-homoserine + NADP(+)  (cytoplasm)
   Genes: YALI0D01089g
   Evidence: PMID 8500624
   KEGG R01775
   Note: Reaction included due to orthology and bidirectional BLAST with S. cerevisiae gene, added by getModelFromHomology

5. homocitrate synthase (y000543), EC 2.3.3.14
   2-oxoglutarate + acetyl-CoA + H2O => coenzyme A + H+ + homocitrate  (nucleus)
   Genes: YALI0F31075g
   KEGG R00271
   Note: Reaction included due to orthology and bidirectional BLAST with S. cerevisiae gene, added by getModelFromHomology

6. homocitrate synthase (y001838), EC 2.3.3.14
   2-oxoglutarate + acetyl-CoA + H2O => coenzyme A + H+ + homocitrate  (mitochondrion)
   Genes: YALI0F31075g
   Note: Reaction included due to orthology and bidirectional BLAST with S. cerevisiae gene, added by getModelFromHomology

7. 2-methylcitrate dehydratase (y000027), EC 4.2.1.36
   homocitrate <=> but-1-ene-1,2,4-tricarboxylic acid + H2O  (mitochondrion)
   Genes: YALI0E02728g
   Evidence: PMID 5908136
   KEGG R03444
   Note: Reaction included due to orthology and bidirectional BLAST with S. cerevisiae gene, added by getModelFromHomology

8. homoacontinate hydratase (y000542), EC 4.2.1.36
   but-1-ene-1,2,4-tricarboxylic acid + H2O <=> homoisocitrate  (mitochondrion)
   Genes: YALI0E02728g
   Evidence: PMID 2507177
   KEGG R04371
   Note: Reaction included due to orthology and bidirectional BLAST with S. cerevisiae gene, added by getModelFromHomology

9. homoisocitrate dehydrogenase (y000545), EC 1.1.1.87
   homoisocitrate + NAD => 2-oxoadipic acid + carbon dioxide + H+ + NADH  (mitochondrion)
   Genes: YALI0D10593g
   Evidence: PMID 10714900
   Note: Reaction included due to orthology and bidirectional BLAST with S. cerevisiae gene, added by getModelFromHomology

10. 2-aminoadipate transaminase (y000018), EC 2.6.1.39, 2.6.1.57, 2.6.1.7
   2-oxoadipic acid + L-glutamate <=> 2-oxoglutarate + L-2-aminoadipate  (cytoplasm)
   Genes: YALI0E08360g or YALI0E20977g or YALI0E28787g
   Evidence: PMID 10714900, 19342587
   KEGG R01939
   Note: Reaction included due to orthology and bidirectional BLAST with S. cerevisiae gene, added by getModelFromHomology

11. phenylalanine transaminase (y000851), EC 2.6.1.39, 2.6.1.57
   2-oxoglutarate + L-phenylalanine <=> keto-phenylpyruvate + L-glutamate  (cytoplasm)
   Genes: YALI0E20977g
   Evidence: PMID 9491082, 9491083
   KEGG R00694
   Note: Reaction included due to orthology and bidirectional BLAST with S. cerevisiae gene, added by getModelFromHomology

12. saccharopine dehydrogenase (NADP, L-glutamate forming) (y000989), EC 1.5.1.10
   H+ + L-allysine + L-glutamate + NADPH => H2O + L-saccharopine + NADP(+)  (cytoplasm)
   Genes: YALI0D22891g
   Evidence: PMID 3123231
   KEGG R02315
   Note: Reaction included due to orthology and bidirectional BLAST with S. cerevisiae gene, added by getModelFromHomology

13. saccharopine dehydrogenase (NAD, L-lysine forming) (y000988), EC 1.5.1.7
   H2O + L-saccharopine + NAD => 2-oxoglutarate + H+ + L-lysine + NADH  (cytoplasm)
   Genes: YALI0B15444g
   Evidence: PMID 3928261
   KEGG R00715
   Note: Reaction included due to orthology and bidirectional BLAST with S. cerevisiae gene, added by getModelFromHomology

14. tryptophan transaminase (y001056), EC 2.6.1.39, 2.6.1.57
   2-oxoglutarate + L-tryptophan => indole-3-pyruvate + L-glutamate  (cytoplasm)
   Genes: YALI0E20977g
   Evidence: PMID 9491082, 9491083
   KEGG R00684
   Note: Reaction included due to orthology and bidirectional BLAST with S. cerevisiae gene, added by getModelFromHomology

15. tyrosine transaminase (y001063), EC 2.6.1.39, 2.6.1.57
   3-(4-hydroxyphenyl)pyruvate + L-glutamate <=> 2-oxoglutarate + L-tyrosine  (cytoplasm)
   Genes: YALI0E20977g
   Evidence: PMID 9491082, 9491083
   KEGG R00734
   Note: Reaction included due to orthology and bidirectional BLAST with S. cerevisiae gene, added by getModelFromHomology

16. L-aminoadipate-semialdehyde dehydrogenase (NADPH) (y000678), EC 1.2.1.31, 1.2.1.95, 2.7.8.7
   ATP + H+ + L-2-aminoadipate + NADPH => AMP + diphosphate + L-allysine + NADP(+)  (cytoplasm)
   Genes: YALI0E06457g and YALI0E09306g
   Evidence: PMID 3928261
   Note: Reaction included due to orthology with S. cerevisiae gene, added by getModelFromHomology